One subsystem of AGORA 1.03 Enterobacter cancerogenus ATCC 35316, a genome-scale metabolic model of Enterobacter cancerogenus ATCC 35316: 135 reactions and 12 genes.

1. 2-methylpropionyl-ACPmalonyl-[acyl-carrier-protein] C-acyltransferase (decarboxylating)
   2-methylpropionyl-ACP,isobutyryl-ACP + H+ + Malonyl-[acyl-carrier protein] → 4-methyl-3-oxo-pentanoyl-ACP + acyl carrier protein + CO2  (cytosol)
   Genes: 500639.8.peg.913 and 500639.8.peg.917

2. 4-methyl-3-oxo-pentanoyl-ACPNADP+ oxidoreductase
   4-methyl-3-oxo-pentanoyl-ACP + H+ + NADPH ⇌ 4-methyl-3-hydroxy-pentanoyl-ACP + NADP+  (cytosol)
   Genes: 500639.8.peg.3222 or 500639.8.peg.9 or 500639.8.peg.915

3. 4-methyl-3-hydroxy-pentanoyl-ACP hydro-lyase
   4-methyl-3-hydroxy-pentanoyl-ACP → 4-methyl-trans-pent-2-enoyl-ACP + H2O  (cytosol)
   Genes: 500639.8.peg.348

4. 4-methyl-trans-pent-2-enoyl-ACPNAD+ oxidoreductase (A-specific)
   4-methyl-trans-pent-2-enoyl-ACP + H+ + NADH → 4-methyl-pentanoyl-ACP + NAD+  (cytosol)
   Genes: 500639.8.peg.1515

5. 4-methyl-pentanoyl-ACPmalonyl-[acyl-carrier-protein] C-acyltransferase (decarboxylating)
   4-methyl-pentanoyl-ACP + H+ + Malonyl-[acyl-carrier protein] → 6-methyl-3-oxo-heptanoyl-ACP + acyl carrier protein + CO2  (cytosol)
   Genes: 500639.8.peg.913 and 500639.8.peg.917

6. 6-methyl-3-oxo-heptanoyl-ACPNADP+ oxidoreductase
   6-methyl-3-oxo-heptanoyl-ACP + H+ + NADPH ⇌ 6-methyl-3-hydroxy-heptanoyl-ACP + NADP+  (cytosol)
   Genes: 500639.8.peg.3222 or 500639.8.peg.9 or 500639.8.peg.915

7. 6-methyl-3-hydroxy-heptanoyl-ACP hydro-lyase
   6-methyl-3-hydroxy-heptanoyl-ACP → 6-methyl-trans-hept-2-enoyl-ACP + H2O  (cytosol)
   Genes: 500639.8.peg.348

8. 6-methyl-trans-hept-2-enoyl-ACPNAD+ oxidoreductase (A-specific)
   6-methyl-trans-hept-2-enoyl-ACP + H+ + NADH → 6-methyl-heptanoyl-ACP + NAD+  (cytosol)
   Genes: 500639.8.peg.1515

9. 6-methyl-heptanoyl-ACPmalonyl-[acyl-carrier-protein] C-acyltransferase (decarboxylating)
   6-methyl-heptanoyl-ACP + H+ + Malonyl-[acyl-carrier protein] → 8-methyl-3-oxo-nonanoyl-ACP + acyl carrier protein + CO2  (cytosol)
   Genes: 500639.8.peg.913 and 500639.8.peg.917

10. 8-methyl-3-oxo-nonanoyl-ACPNADP+ oxidoreductase
   8-methyl-3-oxo-nonanoyl-ACP + H+ + NADPH ⇌ 8-methyl-3-hydroxy-nonanoyl-ACP + NADP+  (cytosol)
   Genes: 500639.8.peg.3222 or 500639.8.peg.9 or 500639.8.peg.915

11. 8-methyl-3-hydroxy-nonanoyl-ACP hydro-lyase
   8-methyl-3-hydroxy-nonanoyl-ACP → 8-methyl-trans-non-2-enoyl-ACP + H2O  (cytosol)
   Genes: 500639.8.peg.348

12. 8-methyl-trans-non-2-enoyl-ACPNAD+ oxidoreductase (A-specific)
   8-methyl-trans-non-2-enoyl-ACP + H+ + NADH → 8-methyl-nonanoyl-ACP + NAD+  (cytosol)
   Genes: 500639.8.peg.1515

13. 8-methyl-nonanoyl-ACPmalonyl-[acyl-carrier-protein] C-acyltransferase (decarboxylating)
   8-methyl-nonanoyl-ACP + H+ + Malonyl-[acyl-carrier protein] → 10-methyl-3-oxo-undecanoyl-ACP + acyl carrier protein + CO2  (cytosol)
   Genes: 500639.8.peg.913 and 500639.8.peg.917

14. 10-methyl-3-oxo-undecanoyl-ACPNADP+ oxidoreductase
   10-methyl-3-oxo-undecanoyl-ACP + H+ + NADPH ⇌ 10-methyl-3-hydroxy-undecanoyl-ACP + NADP+  (cytosol)
   Genes: 500639.8.peg.3222 or 500639.8.peg.9 or 500639.8.peg.915

15. 10-methyl-3-hydroxy-undecanoyl-ACP hydro-lyase
   10-methyl-3-hydroxy-undecanoyl-ACP → 10-methyl-trans-undec-2-enoyl-ACP + H2O  (cytosol)
   Genes: 500639.8.peg.348

16. 10-methyl-trans-undec-2-enoyl-ACPNAD+ oxidoreductase (A-specific)
   10-methyl-trans-undec-2-enoyl-ACP + H+ + NADH → 10-methyl-undecanoyl-ACP + NAD+  (cytosol)
   Genes: 500639.8.peg.1515

17. 10-methyl-undecanoyl-ACPmalonyl-[acyl-carrier-protein] C-acyltransferase (decarboxylating)
   10-methyl-undecanoyl-ACP + H+ + Malonyl-[acyl-carrier protein] → 12-methyl-3-oxo-tridecanoyl-ACP + acyl carrier protein + CO2  (cytosol)
   Genes: 500639.8.peg.913 and 500639.8.peg.917

18. 12-methyl-3-oxo-tridecanoyl-ACPNADP+ oxidoreductase
   12-methyl-3-oxo-tridecanoyl-ACP + H+ + NADPH ⇌ 12-methyl-3-hydroxy-tridecanoyl-ACP + NADP+  (cytosol)
   Genes: 500639.8.peg.3222 or 500639.8.peg.9 or 500639.8.peg.915

19. 12-methyl-3-hydroxy-tridecanoyl-ACP hydro-lyase
   12-methyl-3-hydroxy-tridecanoyl-ACP → 12-methyl-trans-tridec-2-enoyl-ACP + H2O  (cytosol)
   Genes: 500639.8.peg.348

20. 12-methyl-trans-tridec-2-enoyl-ACPNAD+ oxidoreductase (A-specific)
   12-methyl-trans-tridec-2-enoyl-ACP + H+ + NADH → 12-methyl-tridecanoyl-ACP + NAD+  (cytosol)
   Genes: 500639.8.peg.1515

21. 12-methyl-tridecanoyl-ACPmalonyl-[acyl-carrier-protein] C-acyltransferase (decarboxylating)
   12-methyl-tridecanoyl-ACP + H+ + Malonyl-[acyl-carrier protein] → 14-methyl-3-oxo-pentadecanoyl-ACP + acyl carrier protein + CO2  (cytosol)
   Genes: 500639.8.peg.913 and 500639.8.peg.917

22. 14-methyl-3-oxo-pentadecanoyl-ACPNADP+ oxidoreductase
   14-methyl-3-oxo-pentadecanoyl-ACP + H+ + NADPH ⇌ 14-methyl-3-hydroxy-pentadecanoyl-ACP + NADP+  (cytosol)
   Genes: 500639.8.peg.3222 or 500639.8.peg.9 or 500639.8.peg.915

23. 14-methyl-3-hydroxy-pentadecanoyl-ACP hydro-lyase
   14-methyl-3-hydroxy-pentadecanoyl-ACP → 14-methyl-trans-pentadec-2-enoyl-ACP + H2O  (cytosol)
   Genes: 500639.8.peg.348

24. 14-methyl-trans-pentadec-2-enoyl-ACPNAD+ oxidoreductase (A-specific)
   14-methyl-trans-pentadec-2-enoyl-ACP + H+ + NADH → 14-methyl-pentadecanoyl-ACP + NAD+  (cytosol)
   Genes: 500639.8.peg.1515

25. acyl-[acyl-carrier-protein] synthetase  (n-C12:0), EC 6.2.1.
   acyl carrier protein + ATP + laurate → AMP + Dodecanoyl-ACP (n-C12:0ACP) + Diphosphate  (cytosol)

26. 3-oxoacyl-[acyl-carrier-protein] synthase (n-C14:0), EC 2.3.1.86
   Dodecanoyl-ACP (n-C12:0ACP) + H+ + Malonyl-[acyl-carrier protein] → 3-Oxotetradecanoyl-[acyl-carrier protein] + acyl carrier protein + CO2  (cytosol)
   Genes: 500639.8.peg.152 or (500639.8.peg.913 and 500639.8.peg.917)

27. 3-oxoacyl-[acyl-carrier-protein] reductase (n-C14:0), EC 1.1.1.100, 2.3.1.-, 2.3.1.85
   3-Oxotetradecanoyl-[acyl-carrier protein] + H+ + NADPH ⇌ (R)-3-Hydroxytetradecanoyl-[acyl-carrier protein] + NADP+  (cytosol)
   Genes: 500639.8.peg.3222 or 500639.8.peg.9 or 500639.8.peg.915

28. 3-hydroxyacyl-[acyl-carrier-protein] dehydratase (n-C14:0), EC 2.3.1.-, 2.3.1.85, 2.3.1.86
   (R)-3-Hydroxytetradecanoyl-[acyl-carrier protein] → H2O + trans-Tetradec-2-enoyl-[acyl-carrier protein]  (cytosol)
   Genes: 500639.8.peg.348 or 500639.8.peg.803

29. enoyl-[acyl-carrier-protein] reductase (NADH) (n-C14:0), EC 2.3.1.-
   H+ + NADH + trans-Tetradec-2-enoyl-[acyl-carrier protein] → Myristoyl-ACP (n-C14:0ACP) + NAD+  (cytosol)
   Genes: 500639.8.peg.1515

30. 3-oxoacyl-[acyl-carrier-protein] synthase (n-C16:0), EC 2.3.1.86
   H+ + Malonyl-[acyl-carrier protein] + Myristoyl-ACP (n-C14:0ACP) → 3-Oxohexadecanoyl-[acyl-carrier protein] + acyl carrier protein + CO2  (cytosol)
   Genes: 500639.8.peg.152 or (500639.8.peg.913 and 500639.8.peg.917)

31. 3-oxoacyl-[acyl-carrier-protein] reductase (n-C16:0), EC 1.1.1.100, 2.3.1.-, 2.3.1.85
   3-Oxohexadecanoyl-[acyl-carrier protein] + H+ + NADPH ⇌ R-3-hydroxypalmitoyl-[acyl-carrier protein] + NADP+  (cytosol)
   Genes: 500639.8.peg.3222 or 500639.8.peg.9 or 500639.8.peg.915

32. 3-hydroxyacyl-[acyl-carrier-protein] dehydratase (n-C16:0), EC 2.3.1.-, 2.3.1.85, 2.3.1.86
   R-3-hydroxypalmitoyl-[acyl-carrier protein] → H2O + trans-Hexadec-2-enoyl-[acyl-carrier protein]  (cytosol)
   Genes: 500639.8.peg.348 or 500639.8.peg.803

33. enoyl-[acyl-carrier-protein] reductase (NADH) (n-C16:0), EC 1.3.1.9
   H+ + NADH + trans-Hexadec-2-enoyl-[acyl-carrier protein] → NAD+ + Palmitoyl-ACP (n-C16:0ACP)  (cytosol)
   Genes: 500639.8.peg.1515

34. 3-oxoacyl-[acyl-carrier-protein] synthase (n-C18:0), EC 2.3.1.41
   H+ + Malonyl-[acyl-carrier protein] + Palmitoyl-ACP (n-C16:0ACP) → 3-Oxooctadecanoyl-[acyl-carrier protein] + acyl carrier protein + CO2  (cytosol)
   Genes: 500639.8.peg.913 and 500639.8.peg.917

35. 3-oxoacyl-[acyl-carrier-protein] reductase (n-C18:0), EC 1.1.1.100
   3-Oxooctadecanoyl-[acyl-carrier protein] + H+ + NADPH ⇌ (R)-3-Hydroxyoctadecanoyl-[acyl-carrier protein] + NADP+  (cytosol)
   Genes: 500639.8.peg.3222 or 500639.8.peg.9 or 500639.8.peg.915

36. 3-hydroxyacyl-[acyl-carrier-protein] dehydratase (n-C18:0), EC 2.3.1.-, 4.2.1.-, 4.2.1.61
   (R)-3-Hydroxyoctadecanoyl-[acyl-carrier protein] → H2O + trans-octadec-2-enoyl-[acyl-carrier protein]  (cytosol)
   Genes: 500639.8.peg.348

37. enoyl-[acyl-carrier-protein] reductase (NADH) (n-C18:0), EC 1.3.1.9
   H+ + NADH + trans-octadec-2-enoyl-[acyl-carrier protein] → NAD+ + Octadecanoyl-ACP (n-C18:0ACP)  (cytosol)
   Genes: 500639.8.peg.1515

38. 3-hydroxy-palmetoyl-ACP synthesis
   2 H+ + Malonyl-[acyl-carrier protein] + Myristoyl-ACP (n-C14:0ACP) + NADPH → R-3-hydroxypalmitoyl-[acyl-carrier protein] + acyl carrier protein + CO2 + NADP+  (cytosol)

39. 3-methylbutanoyl-ACPmalonyl-[acyl-carrier-protein] C-acyltransferase (decarboxylating)
   3-methylbutanoyl-ACP,isovaleryl-ACP + H+ + Malonyl-[acyl-carrier protein] → 5-methyl-3-oxo-hexanoyl-ACP + acyl carrier protein + CO2  (cytosol)
   Genes: 500639.8.peg.913 and 500639.8.peg.917

40. 5-methyl-3-oxo-hexanoyl-ACPNADP+ oxidoreductase
   5-methyl-3-oxo-hexanoyl-ACP + H+ + NADPH ⇌ 5-methyl-3-hydroxy-hexanoyl-ACP + NADP+  (cytosol)
   Genes: 500639.8.peg.3222 or 500639.8.peg.9 or 500639.8.peg.915

41. 5-methyl-3-hydroxy-hexanoyl-ACP hydro-lyase
   5-methyl-3-hydroxy-hexanoyl-ACP → 5-methyl-trans-hex-2-enoyl-ACP + H2O  (cytosol)
   Genes: 500639.8.peg.348

42. 5-methyl-trans-hex-2-enoyl-ACPNAD+ oxidoreductase (A-specific)
   5-methyl-trans-hex-2-enoyl-ACP + H+ + NADH → 5-methyl-hexanoyl-ACP + NAD+  (cytosol)
   Genes: 500639.8.peg.1515

43. 5-methyl-hexanoyl-ACPmalonyl-[acyl-carrier-protein] C-acyltransferase (decarboxylating)
   5-methyl-hexanoyl-ACP + H+ + Malonyl-[acyl-carrier protein] → 7-methyl-3-oxo-octanoyl-ACP + acyl carrier protein + CO2  (cytosol)
   Genes: 500639.8.peg.913 and 500639.8.peg.917

44. 7-methyl-3-oxo-octanoyl-ACPNADP+ oxidoreductase
   7-methyl-3-oxo-octanoyl-ACP + H+ + NADPH ⇌ 7-methyl-3-hydroxy-octanoyl-ACP + NADP+  (cytosol)
   Genes: 500639.8.peg.3222 or 500639.8.peg.9 or 500639.8.peg.915

45. 7-methyl-3-hydroxy-octanoyl-ACP hydro-lyase
   7-methyl-3-hydroxy-octanoyl-ACP → 7-methyl-trans-oct-2-enoyl-ACP + H2O  (cytosol)
   Genes: 500639.8.peg.348

46. 7-methyl-trans-oct-2-enoyl-ACPNAD+ oxidoreductase (A-specific)
   7-methyl-trans-oct-2-enoyl-ACP + H+ + NADH → 7-methyl-octanoyl-ACP + NAD+  (cytosol)
   Genes: 500639.8.peg.1515

47. 7-methyl-octanoyl-ACPmalonyl-[acyl-carrier-protein] C-acyltransferase (decarboxylating)
   7-methyl-octanoyl-ACP + H+ + Malonyl-[acyl-carrier protein] → 9-methyl-3-oxo-decanoyl-ACP + acyl carrier protein + CO2  (cytosol)
   Genes: 500639.8.peg.913 and 500639.8.peg.917

48. 9-methyl-3-oxo-decanoyl-ACPNADP+ oxidoreductase
   9-methyl-3-oxo-decanoyl-ACP + H+ + NADPH ⇌ 9-methyl-3-hydroxy-decanoyl-ACP + NADP+  (cytosol)
   Genes: 500639.8.peg.3222 or 500639.8.peg.9 or 500639.8.peg.915

49. 9-methyl-3-hydroxy-decanoyl-ACP hydro-lyase
   9-methyl-3-hydroxy-decanoyl-ACP → 9-methyl-trans-dec-2-enoyl-ACP + H2O  (cytosol)
   Genes: 500639.8.peg.348

50. 9-methyl-trans-dec-2-enoyl-ACPNAD+ oxidoreductase (A-specific)
   9-methyl-trans-dec-2-enoyl-ACP + H+ + NADH → 9-methyl-decanoyl-ACP + NAD+  (cytosol)
   Genes: 500639.8.peg.1515

51. 9-methyl-decanoyl-ACPmalonyl-[acyl-carrier-protein] C-acyltransferase (decarboxylating)
   9-methyl-decanoyl-ACP + H+ + Malonyl-[acyl-carrier protein] → 11-methyl-3-oxo-dodecanoyl-ACP + acyl carrier protein + CO2  (cytosol)
   Genes: 500639.8.peg.913 and 500639.8.peg.917

52. 11-methyl-3-oxo-dodecanoyl-ACPNADP+ oxidoreductase
   11-methyl-3-oxo-dodecanoyl-ACP + H+ + NADPH ⇌ 11-methyl-3-hydroxy-dodecanoyl-ACP + NADP+  (cytosol)
   Genes: 500639.8.peg.3222 or 500639.8.peg.9 or 500639.8.peg.915

53. 11-methyl-3-hydroxy-dodecanoyl-ACP hydro-lyase
   11-methyl-3-hydroxy-dodecanoyl-ACP → 11-methyl-trans-dodec-2-enoyl-ACP + H2O  (cytosol)
   Genes: 500639.8.peg.348

54. 11-methyl-trans-dodec-2-enoyl-ACPNAD+ oxidoreductase (A-specific)
   11-methyl-trans-dodec-2-enoyl-ACP + H+ + NADH → 11-methyl-dodecanoyl-ACP + NAD+  (cytosol)
   Genes: 500639.8.peg.1515

55. 11-methyl-dodecanoyl-ACPmalonyl-[acyl-carrier-protein] C-acyltransferase (decarboxylating)
   11-methyl-dodecanoyl-ACP + H+ + Malonyl-[acyl-carrier protein] → 13-methyl-3-oxo-tetra-decanoyl-ACP + acyl carrier protein + CO2  (cytosol)
   Genes: 500639.8.peg.913 and 500639.8.peg.917

56. 13-methyl-3-oxo-tetra-decanoyl-ACPNADP+ oxidoreductase
   13-methyl-3-oxo-tetra-decanoyl-ACP + H+ + NADPH ⇌ 13-methyl-3-hydroxy-tetra-decanoyl-ACP + NADP+  (cytosol)
   Genes: 500639.8.peg.3222 or 500639.8.peg.9 or 500639.8.peg.915

57. 13-methyl-3-hydroxy-tetra-decanoyl-ACP hydro-lyase
   13-methyl-3-hydroxy-tetra-decanoyl-ACP → 13-methyl-trans-tetra-dec-2-enoyl-ACP + H2O  (cytosol)
   Genes: 500639.8.peg.348

58. 13-methyl-trans-tetra-dec-2-enoyl-ACPNAD+ oxidoreductase (A-specific)
   13-methyl-trans-tetra-dec-2-enoyl-ACP + H+ + NADH → 13-methyl-tetra-decanoyl-ACP + NAD+  (cytosol)
   Genes: 500639.8.peg.1515

59. 13-methyl-tetra-decanoyl-ACPmalonyl-[acyl-carrier-protein] C-acyltransferase (decarboxylating)
   13-methyl-tetra-decanoyl-ACP + H+ + Malonyl-[acyl-carrier protein] → 15-methyl-3-oxo-hexa-decanoyl-ACP + acyl carrier protein + CO2  (cytosol)
   Genes: 500639.8.peg.913 and 500639.8.peg.917

60. 15-methyl-3-oxo-hexa-decanoyl-ACPNADP+ oxidoreductase
   15-methyl-3-oxo-hexa-decanoyl-ACP + H+ + NADPH ⇌ 15-methyl-3-hydroxy-hexa-decanoyl-ACP + NADP+  (cytosol)
   Genes: 500639.8.peg.3222 or 500639.8.peg.9 or 500639.8.peg.915

61. 15-methyl-3-hydroxy-hexa-decanoyl-ACP hydro-lyase
   15-methyl-3-hydroxy-hexa-decanoyl-ACP → 15-methyl-trans-hexa-dec-2-enoyl-ACP + H2O  (cytosol)
   Genes: 500639.8.peg.348

62. 15-methyl-trans-hexa-dec-2-enoyl-ACPNAD+ oxidoreductase (A-specific)
   15-methyl-trans-hexa-dec-2-enoyl-ACP + H+ + NADH → 15-methyl-hexa-decanoyl-ACP + NAD+  (cytosol)
   Genes: 500639.8.peg.1515

63. 4-methyl-3-oxo-hexanoyl-ACPmalonyl-[acyl-carrier-protein] C-acyltransferase (decarboxylating)
   2-methylbutanoyl-ACP,2-methylbutyryl-ACP + H+ + Malonyl-[acyl-carrier protein] → 4-methyl-3-oxo-hexanoyl-ACP + acyl carrier protein + CO2  (cytosol)
   Genes: 500639.8.peg.913 and 500639.8.peg.917

64. 4-methyl-3-oxo-hexanoyl-ACPNADP+ oxidoreductase
   4-methyl-3-oxo-hexanoyl-ACP + H+ + NADPH ⇌ 4-methyl-3-hydroxy-hexanoyl-ACP + NADP+  (cytosol)
   Genes: 500639.8.peg.3222 or 500639.8.peg.9 or 500639.8.peg.915

65. 4-methyl-3-hydroxy-hexanoyl-ACP hydro-lyase
   4-methyl-3-hydroxy-hexanoyl-ACP → 4-methyl-trans-hex-2-enoyl-ACP + H2O  (cytosol)
   Genes: 500639.8.peg.348

66. 4-methyl-trans-hex-2-enoyl-ACPNAD+ oxidoreductase (A-specific)
   4-methyl-trans-hex-2-enoyl-ACP + H+ + NADH → 4-methyl-hexanoyl-ACP + NAD+  (cytosol)
   Genes: 500639.8.peg.1515

67. 4-methyl-hexanoyl-ACPmalonyl-[acyl-carrier-protein] C-acyltransferase (decarboxylating)
   4-methyl-hexanoyl-ACP + H+ + Malonyl-[acyl-carrier protein] → 6-methyl-3-oxo-octanoyl-ACP + acyl carrier protein + CO2  (cytosol)
   Genes: 500639.8.peg.913 and 500639.8.peg.917

68. 6-methyl-3-oxo-octanoyl-ACPNADP+ oxidoreductase
   6-methyl-3-oxo-octanoyl-ACP + H+ + NADPH ⇌ 6-methyl-3-hydroxy-octanoyl-ACP + NADP+  (cytosol)
   Genes: 500639.8.peg.3222 or 500639.8.peg.9 or 500639.8.peg.915

69. 6-methyl-3-hydroxy-octanoyl-ACP hydro-lyase
   6-methyl-3-hydroxy-octanoyl-ACP → 6-methyl-trans-oct-2-enoyl-ACP + H2O  (cytosol)
   Genes: 500639.8.peg.348

70. 6-methyl-trans-oct-2-enoyl-ACPNAD+ oxidoreductase (A-specific)
   6-methyl-trans-oct-2-enoyl-ACP + H+ + NADH → 6-methyl-octanoyl-ACP + NAD+  (cytosol)
   Genes: 500639.8.peg.1515

71. 6-methyl-octanoyl-ACPmalonyl-[acyl-carrier-protein] C-acyltransferase (decarboxylating)
   6-methyl-octanoyl-ACP + H+ + Malonyl-[acyl-carrier protein] → 8-methyl-3-oxo-decanoyl-ACP + acyl carrier protein + CO2  (cytosol)
   Genes: 500639.8.peg.913 and 500639.8.peg.917

72. 8-methyl-3-oxo-decanoyl-ACPNADP+ oxidoreductase
   8-methyl-3-oxo-decanoyl-ACP + H+ + NADPH ⇌ 8-methyl-3-hydroxy-decanoyl-ACP + NADP+  (cytosol)
   Genes: 500639.8.peg.3222 or 500639.8.peg.9 or 500639.8.peg.915

73. 8-methyl-3-hydroxy-decanoyl-ACP hydro-lyase
   8-methyl-3-hydroxy-decanoyl-ACP → 8-methyl-trans-dec-2-enoyl-ACP + H2O  (cytosol)
   Genes: 500639.8.peg.348

74. 8-methyl-trans-dec-2-enoyl-ACPNAD+ oxidoreductase (A-specific)
   8-methyl-trans-dec-2-enoyl-ACP + H+ + NADH → 8-methyl-decanoyl-ACP + NAD+  (cytosol)
   Genes: 500639.8.peg.1515

75. 8-methyl-decanoyl-ACPmalonyl-[acyl-carrier-protein] C-acyltransferase (decarboxylating)
   8-methyl-decanoyl-ACP + H+ + Malonyl-[acyl-carrier protein] → 10-methyl-3-oxo-dodecanoyl-ACP + acyl carrier protein + CO2  (cytosol)
   Genes: 500639.8.peg.913 and 500639.8.peg.917

76. 10-methyl-3-oxo-dodecanoyl-ACPNADP+ oxidoreductase
   10-methyl-3-oxo-dodecanoyl-ACP + H+ + NADPH ⇌ 10-methyl-3-hydroxy-dodecanoyl-ACP + NADP+  (cytosol)
   Genes: 500639.8.peg.3222 or 500639.8.peg.9 or 500639.8.peg.915

77. 10-methyl-3-hydroxy-dodecanoyl-ACP hydro-lyase
   10-methyl-3-hydroxy-dodecanoyl-ACP → 10-methyl-trans-dodec-2-enoyl-ACP + H2O  (cytosol)
   Genes: 500639.8.peg.348

78. 10-methyl-trans-dodec-2-enoyl-ACPNAD+ oxidoreductase (A-specific)
   10-methyl-trans-dodec-2-enoyl-ACP + H+ + NADH → 10-methyl-dodecanoyl-ACP + NAD+  (cytosol)
   Genes: 500639.8.peg.1515

79. 10-methyl-dodecanoyl-ACPmalonyl-[acyl-carrier-protein] C-acyltransferase (decarboxylating)
   10-methyl-dodecanoyl-ACP + H+ + Malonyl-[acyl-carrier protein] → 12-methyl-3-oxo-tetra-decanoyl-ACP + acyl carrier protein + CO2  (cytosol)
   Genes: 500639.8.peg.913 and 500639.8.peg.917

80. 12-methyl-3-oxo-tetra-decanoyl-ACPNADP+ oxidoreductase
   12-methyl-3-oxo-tetra-decanoyl-ACP + H+ + NADPH ⇌ 12-methyl-3-hydroxy-tetra-decanoyl-ACP + NADP+  (cytosol)
   Genes: 500639.8.peg.3222 or 500639.8.peg.9 or 500639.8.peg.915

81. 12-methyl-3-hydroxy-tetra-decanoyl-ACP hydro-lyase
   12-methyl-3-hydroxy-tetra-decanoyl-ACP → 12-methyl-trans-tetra-dec-2-enoyl-ACP + H2O  (cytosol)
   Genes: 500639.8.peg.348

82. 12-methyl-trans-tetra-dec-2-enoyl-ACPNAD+ oxidoreductase (A-specific)
   12-methyl-trans-tetra-dec-2-enoyl-ACP + H+ + NADH → 12-methyl-tetra-decanoyl-ACP + NAD+  (cytosol)
   Genes: 500639.8.peg.1515

83. 12-methyl-tetra-decanoyl-ACPmalonyl-[acyl-carrier-protein] C-acyltransferase (decarboxylating)
   12-methyl-tetra-decanoyl-ACP + H+ + Malonyl-[acyl-carrier protein] → 14-methyl-3-oxo-hexa-decanoyl-ACP + acyl carrier protein + CO2  (cytosol)
   Genes: 500639.8.peg.913 and 500639.8.peg.917

84. 14-methyl-3-oxo-hexa-decanoyl-ACPNADP+ oxidoreductase
   14-methyl-3-oxo-hexa-decanoyl-ACP + H+ + NADPH ⇌ 14-methyl-3-hydroxy-hexa-decanoyl-ACP + NADP+  (cytosol)
   Genes: 500639.8.peg.3222 or 500639.8.peg.9 or 500639.8.peg.915

85. 14-methyl-3-hydroxy-hexa-decanoyl-ACP hydro-lyase
   14-methyl-3-hydroxy-hexa-decanoyl-ACP → 14-methyl-trans-hexa-dec-2-enoyl-ACP + H2O  (cytosol)
   Genes: 500639.8.peg.348

86. 14-methyl-trans-hexa-dec-2-enoyl-ACPNAD+ oxidoreductase (A-specific)
   14-methyl-trans-hexa-dec-2-enoyl-ACP + H+ + NADH → 14-methyl-hexa-decanoyl-ACP + NAD+  (cytosol)
   Genes: 500639.8.peg.1515

87. 3-hydroxyacyl-CoA dehydratase (3-hydroxyisobutyryl-CoA), EC 4.2.1.17
   2-Methylprop-2-enoyl-CoA + H2O → (S)-3-Hydroxyisobutyryl-CoA  (cytosol)
   Genes: 500639.8.peg.162 or 500639.8.peg.4208

88. 2-Methylprop-2-enoyl-CoA (2-Methylbut-2-enoyl-CoA)
   2-methylcrotonoyl-CoA(4-) + H2O ⇌ (2S,3S)-3-hydroxy-2-methylbutanoyl-CoA(4-)  (cytosol)
   Genes: 500639.8.peg.162 or 500639.8.peg.4208

89. 3-hydroxyacyl-CoA dehydrogenase (2-Methylacetoacetyl-CoA), EC 1.1.1.178, 1.1.1.35
   (2S,3S)-3-hydroxy-2-methylbutanoyl-CoA(4-) + NAD+ ⇌ 2-methylacetoacetyl-CoA(4-) + H+ + NADH  (cytosol)
   Genes: 500639.8.peg.162 or 500639.8.peg.4208

90. fatty-acid--CoA ligase (tetradecanoate)
   ATP + CoA + tetradecanoate (n-C14:0) ⇌ AMP + Diphosphate + Tetradecanoyl-CoA (n-C14:0CoA)  (cytosol)
   Genes: 500639.8.peg.1683

91. fatty-acid--CoA ligase (hexadecanoate), EC 6.2.1.3
   ATP + CoA + Hexadecanoate (n-C16:0) ⇌ AMP + Palmitoyl-CoA (n-C16:0CoA) + Diphosphate  (cytosol)
   Genes: 500639.8.peg.1683

92. Fatty-Acid- Coenzyme A Ligase (Hexadecenoate)
   ATP + CoA + Hexadecenoate (n-C16:1) ⇌ AMP + Hexadecenoyl-CoA (n-C16:1CoA) + Diphosphate  (cytosol)
   Genes: 500639.8.peg.1683

93. fatty-acid--CoA ligase (octadecanoate), EC 6.2.1.3
   ATP + CoA + octadecanoate (n-C18:0) ⇌ AMP + Diphosphate + Stearoyl-CoA (n-C18:0CoA)  (cytosol)
   Genes: 500639.8.peg.1683

94. fatty-acid--CoA ligase (octadecenoate)
   ATP + CoA + octadecenoate (n-C18:1) ⇌ AMP + Octadecenoyl-CoA (n-C18:1CoA) + Diphosphate  (cytosol)
   Genes: 500639.8.peg.1683

95. fatty-acid--CoA ligase (ANTEISO15)
   ATP + CoA + Fatty acid (Anteiso-C15:0) ⇌ fa4coa,Anteiso-C15:0 CoA Anteisopentadecanoyl-CoA + AMP + Diphosphate  (cytosol)
   Genes: 500639.8.peg.1683

96. fatty-acid--CoA ligase (ANTEISO17)
   ATP + CoA + Fatty acid (Anteiso-C17:0) ⇌ fa12coa,Anteiso-C17:0 CoA Anteisoheptadecanoyl-CoA + AMP + Diphosphate  (cytosol)
   Genes: 500639.8.peg.1683

97. fatty-acid--CoA ligase (ISO14)
   ATP + CoA + Fatty acid (Iso-C14:0) ⇌ AMP + fa1coa,Iso-C14:0 CoA Isotetradecanoyl-CoA + Diphosphate  (cytosol)
   Genes: 500639.8.peg.1683

98. fatty-acid--CoA ligase (ISO15)
   ATP + CoA + Fatty acid (Iso-C15:0) ⇌ AMP + fa3coa,Iso-C15:0 CoA Isopentadecanoyl-CoA + Diphosphate  (cytosol)
   Genes: 500639.8.peg.1683

99. fatty-acid--CoA ligase (ISO16)
   ATP + CoA + Fatty acid (iso-C16:0) ⇌ AMP + fa6coa,Iso-C16:0 CoA Isohexadecanoyl-CoA + Diphosphate  (cytosol)
   Genes: 500639.8.peg.1683

100. fatty-acid--CoA ligase (ISO17)
   ATP + CoA + Fatty acid (Iso-C17:0) ⇌ AMP + fa11coa, Iso-C17:0 CoA Isoheptadecanoyl-CoA + Diphosphate  (cytosol)
   Genes: 500639.8.peg.1683

101. 3-hydroxyacyl-CoA dehydrogenase (acetoacetyl-CoA), EC 1.1.1.35
   Acetoacetyl-CoA + H+ + NADH ⇌ (S)-3-hydroxybutanoyl-CoA(4-) + NAD+  (cytosol)
   Genes: 500639.8.peg.162 or 500639.8.peg.4208

102. 3-hydroxyacyl-CoA dehydratase (3-hydroxybutanoyl-CoA), EC 4.2.1.150, 4.2.1.17, 4.2.1.55
   (S)-3-hydroxybutanoyl-CoA(4-) ⇌ crotonoyl-CoA(4-) + H2O  (cytosol)
   Genes: 500639.8.peg.162 or 500639.8.peg.4208

103. 3-hydroxyacyl-CoA dehydrogenase (3-oxohexanoyl-CoA), EC 1.1.1.211, 1.1.1.35
   3-Oxohexanoyl-CoA + H+ + NADH ⇌ (S)-3-Hydroxyhexanoyl-CoA + NAD+  (cytosol)
   Genes: 500639.8.peg.162 or 500639.8.peg.4208

104. 3-hydroxyacyl-CoA dehydratase (3-hydroxyhexanoyl-CoA), EC 4.2.1.17, 4.2.1.74
   (S)-3-Hydroxyhexanoyl-CoA ⇌ H2O + trans-Hex-2-enoyl-CoA  (cytosol)
   Genes: 500639.8.peg.162 or 500639.8.peg.4208

105. 3-hydroxyacyl-CoA dehydrogenase (3-oxooctanoyl-CoA), EC 1.1.1.211, 1.1.1.35
   3-Oxooctanoyl-CoA + H+ + NADH ⇌ (S)-3-Hydroxyoctanoyl-CoA + NAD+  (cytosol)
   Genes: 500639.8.peg.162 or 500639.8.peg.4208

106. 3-hydroxyacyl-CoA dehydratase (3-hydroxyoctanoyl-CoA), EC 4.2.1.17, 4.2.1.74
   (S)-3-Hydroxyoctanoyl-CoA ⇌ H2O + trans-Oct-2-enoyl-CoA  (cytosol)
   Genes: 500639.8.peg.162 or 500639.8.peg.4208

107. 3-hydroxyacyl-CoA dehydrogenase (3-oxodecanoyl-CoA), EC 1.1.1.211, 1.1.1.35
   3-Oxodecanoyl-CoA + H+ + NADH ⇌ (S)-3-Hydroxydecanoyl-CoA + NAD+  (cytosol)
   Genes: 500639.8.peg.162 or 500639.8.peg.4208

108. 3-hydroxyacyl-CoA dehydratase (3-hydroxydecanoyl-CoA), EC 4.2.1.17, 4.2.1.74
   (S)-3-Hydroxydecanoyl-CoA ⇌ trans-Dec-2-enoyl-CoA + H2O  (cytosol)
   Genes: 500639.8.peg.162 or 500639.8.peg.4208

109. 3-hydroxyacyl-CoA dehydrogenase (3-oxododecanoyl-CoA), EC 1.1.1.211, 1.1.1.35
   3-Oxododecanoyl-CoA + H+ + NADH ⇌ (S)-3-Hydroxydodecanoyl-CoA + NAD+  (cytosol)
   Genes: 500639.8.peg.162 or 500639.8.peg.4208

110. 3-hydroxyacyl-CoA dehydratase (3-hydroxydodecanoyl-CoA), EC 4.2.1.17, 4.2.1.74
   (S)-3-Hydroxydodecanoyl-CoA ⇌ trans-Dodec-2-enoyl-CoA + H2O  (cytosol)
   Genes: 500639.8.peg.162 or 500639.8.peg.4208

111. 3-hydroxyacyl-CoA dehydrogenase (3-oxotetradecanoyl-CoA), EC 1.1.1.211, 1.1.1.35
   3-Oxotetradecanoyl-CoA + H+ + NADH ⇌ (S)-3-Hydroxytetradecanoyl-CoA + NAD+  (cytosol)
   Genes: 500639.8.peg.162 or 500639.8.peg.4208

112. 3-hydroxyacyl-CoA dehydratase (3-hydroxytetradecanoyl-CoA), EC 4.2.1.17, 4.2.1.74
   (S)-3-Hydroxytetradecanoyl-CoA ⇌ H2O + trans-Tetradec-2-enoyl-CoA  (cytosol)
   Genes: 500639.8.peg.162 or 500639.8.peg.4208

113. 3-hydroxyacyl-CoA dehydrogenase (3-oxohexadecanoyl-CoA), EC 1.1.1.211, 1.1.1.35
   3-oxopalmitoyl-CoA(4-) + H+ + NADH ⇌ (S)-3-Hydroxyhexadecanoyl-CoA + NAD+  (cytosol)
   Genes: 500639.8.peg.162 or 500639.8.peg.4208

114. 3-hydroxyacyl-CoA dehydratase (3-hydroxyhexadecanoyl-CoA), EC 4.2.1.17, 4.2.1.74
   (S)-3-Hydroxyhexadecanoyl-CoA ⇌ H2O + trans-Hexadec-2-enoyl-CoA  (cytosol)
   Genes: 500639.8.peg.162 or 500639.8.peg.4208

115. 3-hydroxyadipyl-CoA dehydrogenase (NADH), EC 1.1.1.157, 1.1.1.35
   (3S)-3-Hydroxyadipyl-CoA + NAD+ → H+ + NADH + 3-Oxoadipyl-CoA  (cytosol)
   Genes: 500639.8.peg.162 or 500639.8.peg.4208

116. beta-ketoacyl-ACP synthase, EC 2.3.1.-, 2.3.1.179, 2.3.1.180
   Acetyl-ACP + H+ + Malonyl-[acyl-carrier protein] → acyl carrier protein + Acetoacetyl-ACP + CO2  (cytosol)
   Genes: 500639.8.peg.152 or (500639.8.peg.913 and 500639.8.peg.917)

117. 3-oxoacyl-[acyl-carrier-protein] reductase (n-C4:0), EC 1.1.1.100
   Acetoacetyl-ACP + H+ + NADPH ⇌ (3R)-3-Hydroxyacyl-[acyl-carrier protein] + NADP+  (cytosol)
   Genes: 500639.8.peg.3222 or 500639.8.peg.9 or 500639.8.peg.915

118. 3-hydroxyacyl-[acyl-carrier-protein] dehydratase (n-C4:0), EC 4.2.1.58
   (3R)-3-Hydroxyacyl-[acyl-carrier protein] → But-2-enoyl-[acyl-carrier protein] + H2O  (cytosol)
   Genes: 500639.8.peg.348 or 500639.8.peg.803

119. enoyl-[acyl-carrier-protein] reductase (NADH) (n-C4:0), EC 2.3.1.-
   But-2-enoyl-[acyl-carrier protein] + H+ + NADH → Butyryl-ACP (n-C4:0ACP) + NAD+  (cytosol)
   Genes: 500639.8.peg.1515

120. 3-oxoacyl-[acyl-carrier-protein] synthase (n-C6:0), EC 2.3.1.86
   Butyryl-ACP (n-C4:0ACP) + H+ + Malonyl-[acyl-carrier protein] → 3-Oxohexanoyl-[acyl-carrier protein] + acyl carrier protein + CO2  (cytosol)
   Genes: 500639.8.peg.152 or (500639.8.peg.913 and 500639.8.peg.917)

121. 3-oxoacyl-[acyl-carrier-protein] reductase (n-C6:0), EC 1.1.1.100, 2.3.1.-, 2.3.1.85
   3-Oxohexanoyl-[acyl-carrier protein] + H+ + NADPH ⇌ (R)-3-Hydroxyhexanoyl-[acyl-carrier protein] + NADP+  (cytosol)
   Genes: 500639.8.peg.3222 or 500639.8.peg.9 or 500639.8.peg.915

122. 3-hydroxyacyl-[acyl-carrier-protein] dehydratase (n-C6:0), EC 2.3.1.-, 2.3.1.85, 2.3.1.86
   (R)-3-Hydroxyhexanoyl-[acyl-carrier protein] → H2O + trans-Hex-2-enoyl-[acyl-carrier protein]  (cytosol)
   Genes: 500639.8.peg.348 or 500639.8.peg.803

123. enoyl-[acyl-carrier-protein] reductase (NADH) (n-C6:0), EC 2.3.1.-
   H+ + NADH + trans-Hex-2-enoyl-[acyl-carrier protein] → Hexanoyl-ACP (n-C6:0ACP) + NAD+  (cytosol)
   Genes: 500639.8.peg.1515

124. 3-oxoacyl-[acyl-carrier-protein] synthase (n-C8:0), EC 2.3.1.86
   H+ + Hexanoyl-ACP (n-C6:0ACP) + Malonyl-[acyl-carrier protein] → 3-Oxooctanoyl-[acyl-carrier protein] + acyl carrier protein + CO2  (cytosol)
   Genes: 500639.8.peg.152 or (500639.8.peg.913 and 500639.8.peg.917)

125. 3-oxoacyl-[acyl-carrier-protein] reductase (n-C8:0), EC 1.1.1.100, 2.3.1.-, 2.3.1.85
   3-Oxooctanoyl-[acyl-carrier protein] + H+ + NADPH ⇌ (R)-3-Hydroxyoctanoyl-[acyl-carrier protein] + NADP+  (cytosol)
   Genes: 500639.8.peg.3222 or 500639.8.peg.9 or 500639.8.peg.915

126. 3-hydroxyacyl-[acyl-carrier-protein] dehydratase (n-C8:0), EC 2.3.1.-, 2.3.1.85, 2.3.1.86
   (R)-3-Hydroxyoctanoyl-[acyl-carrier protein] → H2O + trans-Oct-2-enoyl-[acyl-carrier protein]  (cytosol)
   Genes: 500639.8.peg.348 or 500639.8.peg.803

127. enoyl-[acyl-carrier-protein] reductase (NADH) (n-C8:0), EC 2.3.1.-
   H+ + NADH + trans-Oct-2-enoyl-[acyl-carrier protein] → NAD+ + Octanoyl-ACP (n-C8:0ACP)  (cytosol)
   Genes: 500639.8.peg.1515

128. 3-oxoacyl-[acyl-carrier-protein] synthase (n-C10:0), EC 2.3.1.86
   H+ + Malonyl-[acyl-carrier protein] + Octanoyl-ACP (n-C8:0ACP) → 3-Oxodecanoyl-[acyl-carrier protein] + acyl carrier protein + CO2  (cytosol)
   Genes: 500639.8.peg.152 or (500639.8.peg.913 and 500639.8.peg.917)

129. 3-oxoacyl-[acyl-carrier-protein] reductase (n-C10:0), EC 1.1.1.100, 2.3.1.-, 2.3.1.85
   3-Oxodecanoyl-[acyl-carrier protein] + H+ + NADPH ⇌ (R)-3-Hydroxydecanoyl-[acyl-carrier protein] + NADP+  (cytosol)
   Genes: 500639.8.peg.3222 or 500639.8.peg.9 or 500639.8.peg.915

130. 3-hydroxyacyl-[acyl-carrier-protein] dehydratase (n-C10:0), EC 2.3.1.-, 2.3.1.85, 2.3.1.86
   (R)-3-Hydroxydecanoyl-[acyl-carrier protein] → H2O + trans-Dec-2-enoyl-[acyl-carrier protein]  (cytosol)
   Genes: 500639.8.peg.348 or 500639.8.peg.803

131. enoyl-[acyl-carrier-protein] reductase (NADH) (n-C10:0), EC 2.3.1.-
   H+ + NADH + trans-Dec-2-enoyl-[acyl-carrier protein] → Decanoyl-ACP (n-C10:0ACP) + NAD+  (cytosol)
   Genes: 500639.8.peg.1515

132. 3-oxoacyl-[acyl-carrier-protein] synthase (n-C12:0), EC 2.3.1.86
   Decanoyl-ACP (n-C10:0ACP) + H+ + Malonyl-[acyl-carrier protein] → 3-Oxododecanoyl-[acyl-carrier protein] + acyl carrier protein + CO2  (cytosol)
   Genes: 500639.8.peg.152 or (500639.8.peg.913 and 500639.8.peg.917)

133. 3-oxoacyl-[acyl-carrier-protein] reductase (n-C12:0), EC 1.1.1.100, 2.3.1.-, 2.3.1.85
   3-Oxododecanoyl-[acyl-carrier protein] + H+ + NADPH ⇌ (R)-3-Hydroxydodecanoyl-[acyl-carrier protein] + NADP+  (cytosol)
   Genes: 500639.8.peg.3222 or 500639.8.peg.9 or 500639.8.peg.915

134. 3-hydroxyacyl-[acyl-carrier-protein] dehydratase (n-C12:0), EC 2.3.1.-, 2.3.1.85, 2.3.1.86
   (R)-3-Hydroxydodecanoyl-[acyl-carrier protein] → H2O + trans-Dodec-2-enoyl-[acyl-carrier protein]  (cytosol)
   Genes: 500639.8.peg.348 or 500639.8.peg.803

135. enoyl-[acyl-carrier-protein] reductase (NADH) (n-C12:0), EC 2.3.1.-
   H+ + NADH + trans-Dodec-2-enoyl-[acyl-carrier protein] → Dodecanoyl-ACP (n-C12:0ACP) + NAD+  (cytosol)
   Genes: 500639.8.peg.1515

Genes: 500639.8.peg.348, 500639.8.peg.803, 500639.8.peg.3222, 500639.8.peg.9, 500639.8.peg.915, 500639.8.peg.152, 500639.8.peg.913, 500639.8.peg.917, 500639.8.peg.1515, 500639.8.peg.162, 500639.8.peg.4208, 500639.8.peg.1683

Subsystem: Fatty acid synthesis